Tyrosine, Tryptophan, and Phenylalanine Metabolism in an organism or community that the file does not name
Subsystem of SRR9220163.asm1 (Gibbons-Lab/2021_microbiome_course_data), a genome-scale metabolic model of an organism or community that the file does not name. It holds 21 reactions and 19 genes.
The model file names no subsystems; reactions are grouped by the subsystem or pathway that their identifiers have in BiGG, VMH, KEGG or MetaCyc, so a group may be only a fragment of its pathway.

1. Amidase (AMID2), EC 3.5.1.11, 3.5.1.4
   H2O + 2 Phenylacetamide -> Ammonium + Phenylacetic acid  (cytosol)
   Genes: k141_15_31 or k141_30_44
   KEGG R02540; MetaNetX MNXR95813

2. 3-deoxy-D-arabino-heptulosonate 7-phosphate synthetase (DDPA), EC 2.5.1.54
   D-Erythrose 4-phosphate + H2O + Phosphoenolpyruvate -> 2-Dehydro-3-deoxy-D-arabino-heptonate 7-phosphate + Phosphate  (cytosol)
   Genes: k141_33_192
   Rhea 14717, 14718; KEGG R01826; MetaNetX MNXR97218

3. 3-dehydroquinate synthase (DHQS), EC 4.2.3.4
   2-Dehydro-3-deoxy-D-arabino-heptonate 7-phosphate -> 3-Dehydroquinate + Phosphate  (cytosol)
   Genes: k141_33_191
   Rhea 21968, 21969; KEGG R03083; MetaNetX MNXR97447

4. 3-dehydroquinate dehydratase, irreversible (DHQTi), EC 4.2.1.10
   3-Dehydroquinate -> 3-Dehydroshikimate + H2O  (cytosol)
   Genes: k141_15_254 or k141_15_93 or k141_33_191 or k141_47_194
   Rhea 21096, 21097; KEGG R03084; MetaNetX MNXR97449

5. Shikimate dehydrogenase (SHK3Dr), EC 1.1.1.25, 1.1.1.282
   3-Dehydroshikimate + H+ + Nicotinamide adenine dinucleotide phosphate - reduced <-> Nicotinamide adenine dinucleotide phosphate + Shikimate  (cytosol)
   Genes: k141_30_85 or k141_33_191
   Rhea 17737, 17738; KEGG R02413; MetaNetX MNXR104378

6. Shikimate kinase (SHKK), EC 2.7.1.71
   ATP + Shikimate -> ADP + H+ + Shikimate 5-phosphate  (cytosol)
   Genes: k141_33_187 or k141_33_191
   Rhea 13121, 13122; KEGG R02412; MetaNetX MNXR104379

7. 3-phosphoshikimate 1-carboxyvinyltransferase (PSCVT), EC 2.5.1.19
   Phosphoenolpyruvate + Shikimate 5-phosphate <-> 5-O-(1-Carboxyvinyl)-3-phosphoshikimate + Phosphate  (cytosol)
   Genes: k141_33_188 or k141_33_191
   Rhea 21256, 21257; KEGG R03460; MetaNetX MNXR103226

8. Chorismate synthase (CHORS), EC 4.2.3.5
   5-O-(1-Carboxyvinyl)-3-phosphoshikimate -> Chorismate + Phosphate  (cytosol)
   Genes: k141_33_190
   Rhea 21020, 21021; KEGG R01714; MetaNetX MNXR96709

9. Chorismate mutase (CHORM), EC 5.4.99.5
   Chorismate -> Prephenate  (cytosol)
   Genes: k141_28_13 or k141_33_186 or k141_33_192
   Rhea 13897, 13898; KEGG R01715; MetaNetX MNXR96708

10. Prephenate dehydrogenase (PPND), EC 1.3.1.12
   Nicotinamide adenine dinucleotide + Prephenate -> 3-(4-Hydroxyphenyl)pyruvate + CO2 + Nicotinamide adenine dinucleotide - reduced  (cytosol)
   Genes: k141_33_188 or k141_33_189
   Rhea 13869, 13870; KEGG R01728; MetaNetX MNXR103121

11. Tyrosine transaminase (TYRTA), EC 2.6.1.1, 2.6.1.5, 2.6.1.57, 2.6.1.9
   2-Oxoglutarate + L-Tyrosine <-> 3-(4-Hydroxyphenyl)pyruvate + L-Glutamate  (cytosol)
   Genes: k141_33_206 or k141_47_51 or k141_49_4 or k141_6_108 or k141_6_19
   Rhea 15093, 15094; KEGG R00734; MetaNetX MNXR105000

12. Tyrosine transaminase  irreversible (TYRTAi), EC 2.6.1.1, 2.6.1.5, 2.6.1.57, 2.6.1.9
   3-(4-Hydroxyphenyl)pyruvate + L-Glutamate -> 2-Oxoglutarate + L-Tyrosine  (cytosol)
   Genes: k141_47_51
   Rhea 15093, 15094; KEGG R00734; MetaNetX MNXR105000

13. Phenylalanine transaminase (PHETA1), EC 2.6.1.1, 2.6.1.5, 2.6.1.57, 2.6.1.9
   2-Oxoglutarate + L-Phenylalanine <-> L-Glutamate + Phenylpyruvate  (cytosol)
   Genes: k141_33_206 or k141_47_51 or k141_49_4 or k141_6_108 or k141_6_19
   Rhea 25152, 25153; KEGG R00694; MetaNetX MNXR126234

14. Prephenate dehydrogenase  NADP (PPND2), EC 1.3.1.13
   Nicotinamide adenine dinucleotide phosphate + Prephenate -> 3-(4-Hydroxyphenyl)pyruvate + CO2 + Nicotinamide adenine dinucleotide phosphate - reduced  (cytosol)
   Genes: k141_33_189
   Rhea 21640, 21641; KEGG R01730; MetaNetX MNXR103122

15. Prephenate dehydratase (PPNDH), EC 4.2.1.51, 4.2.1.91
   H+ + Prephenate -> CO2 + H2O + Phenylpyruvate  (cytosol)
   Genes: k141_33_186
   Rhea 21648, 21649; KEGG R01373; MetaNetX MNXR126086

16. Quinate dehydrogenase (QUINDH), EC 1.1.1.24, 1.1.1.282
   Nicotinamide adenine dinucleotide + Quinate -> 3-Dehydroquinate + H+ + Nicotinamide adenine dinucleotide - reduced  (cytosol)
   Genes: k141_30_85
   Rhea 22364, 22365; KEGG R01872; MetaNetX MNXR103398

17. Quinate dehydrogenase (NADP) (QUINDHyi)
   Nicotinamide adenine dinucleotide phosphate + Quinate -> 3-Dehydroquinate + H+ + Nicotinamide adenine dinucleotide phosphate - reduced  (cytosol)
   Genes: k141_30_85

18. Anthranilate phosphoribosyltransferase (ANPRT), EC 2.4.2.18
   Anthranilate + 5-Phospho-alpha-D-ribose 1-diphosphate -> Diphosphate + N-(5-Phospho-D-ribosyl)anthranilate  (cytosol)
   Rhea 11768, 11769; KEGG R01073; MetaNetX MNXR95842

19. Phosphoribosylanthranilate isomerase (irreversible) (PRAIi), EC 5.3.1.24
   N-(5-Phospho-D-ribosyl)anthranilate -> 1-(2-Carboxyphenylamino)-1-deoxy-D-ribulose 5-phosphate  (cytosol)
   Rhea 21540, 21541; KEGG R03509; MetaNetX MNXR103156

20. Indole-3-glycerol-phosphate synthase (IGPS), EC 4.1.1.48
   1-(2-Carboxyphenylamino)-1-deoxy-D-ribulose 5-phosphate + H+ -> C'-(3-Indolyl)-glycerol 3-phosphate + CO2 + H2O  (cytosol)
   Rhea 23476, 23477; KEGG R03508; MetaNetX MNXR100814

21. Tryptophan synthase (indoleglycerol phosphate) (TRPS1), EC 4.2.1.20
   C'-(3-Indolyl)-glycerol 3-phosphate + L-Serine -> Glyceraldehyde 3-phosphate + H2O + L-Tryptophan  (cytosol)
   Rhea 10532, 10533; KEGG R02722; MetaNetX MNXR104343

Genes: k141_15_31, k141_30_44, k141_28_13, k141_33_186, k141_33_192, k141_33_190, k141_33_191, k141_15_254, k141_15_93, k141_47_194, k141_33_206, k141_47_51, k141_49_4, k141_6_108, k141_6_19, k141_33_188, k141_33_189, k141_30_85, k141_33_187